SRR9205772.asm1 (Gibbons-Lab/2021_microbiome_course_data): Nicotinate and nicotinamide metabolism
Organism: an organism or community that the file does not name
3 reactions and 2 genes.
The model file names no subsystems; reactions are grouped by the subsystem or pathway that their identifiers have in BiGG, VMH, KEGG or MetaCyc, so a group may be only a fragment of its pathway.

1. L-aspartate oxidase, EC 1.4.1.21
   L-Aspartate + NAD+ -> 2 H+ + Iminoaspartate + NADH  (cytosol)
   Genes: k141_31_114

2. L-aspartate oxidase, EC 1.4.1.21
   L-Aspartate + NADP+ -> 2 H+ + Iminoaspartate + NADPH  (cytosol)
   Genes: k141_31_114

3. NAPRTase (rev), EC 2.4.2.11
   H+ + Nicotinate + 5-Phospho-alpha-D-ribose 1-diphosphate <-> Nicotinate D-ribonucleotide + Diphosphate  (cytosol)
   Genes: k141_70_31

Genes: k141_31_114, k141_70_31